Pathway: 2-Oxocarboxylic acid metabolism - Caproiciproducens sp. NJN-50
KEGG pathway capr01210
Organism: Caproiciproducens sp. NJN-50 (Prokaryotes > Bacteria > Clostridia > Caproiciproducens)
Genes are placed on KEGG's reference pathway by orthology. The organism may not use every step.
Only part of this genome's gene assignments is listed here.
Class: Pathway map

2-Oxocarboxylic acids, also called 2-oxo acids and alpha-keto acids, are the most elementary set of metabolites that includes pyruvate (2-oxopropanoate), 2-oxobutanoate, oxaloacetate (2-oxosuccinate) and 2-oxoglutarate. This diagram illustrates the architecture of chain extension and modification reaction modules for 2-oxocarboxylic acids. The chain extension module RM001 is a tricarboxylic pathway where acetyl-CoA derived carbon is used to extend the chain length by one. The chain modification modules RM002 (including RM032) and RM033, together with a reductive amination step (RC00006 or RC00036), generate basic and branched-chain amino acids, respectively. The modification module RM030 is used in the biosynthesis of glucosinolates, a class of plant secondary metabolites, for conversion to oxime followed by addition of thio-glucose moiety. Furthermore, the chain extension from 2-oxoadipate to 2-oxosuberate is followed by coenzyme B biosynthesis in methonogenic archaea.

Valine/isoleucine biosynthesis, pyruvate => valine / 2-oxobutanoate => isoleucine (module M00019, complete in this genome)
(1) Pyruvate => (S)-2-Acetolactate. (S)-2-Acetolactate + CO2 <=> 2 Pyruvate (R00226, EC 2.2.1.6). Catalysed by acetolactate synthase I/II/III large subunit: ilvB (EQM14_00230), EQM14_05340, ilvB (EQM14_14445); acetolactate synthase I/III small subunit: ilvN (EQM14_00235).
(2) (S)-2-Acetolactate <=> 3-Hydroxy-3-methyl-2-oxobutanoic acid (R05071, EC 1.1.1.86). Catalysed by ketol-acid reductoisomerase: ilvC (EQM14_00240).
(3) 3-Hydroxy-3-methyl-2-oxobutanoic acid => (R)-2,3-Dihydroxy-3-methylbutanoate. (R)-2,3-Dihydroxy-3-methylbutanoate + NADP+ <=> 3-Hydroxy-3-methyl-2-oxobutanoic acid + NADPH + H+ (R04440, EC 1.1.1.86). Catalysed by ketol-acid reductoisomerase: ilvC.
  Alternative to steps 2-3: (S)-2-Acetolactate => (R)-2,3-Dihydroxy-3-methylbutanoate. (R)-2,3-Dihydroxy-3-methylbutanoate + NADP+ <=> (S)-2-Acetolactate + NADPH + H+ (R04439, EC 1.1.1.86). Catalysed by ketol-acid reductoisomerase: ilvC.
(4) (R)-2,3-Dihydroxy-3-methylbutanoate => 3-Methyl-2-oxobutanoic acid. (R)-2,3-Dihydroxy-3-methylbutanoate <=> 3-Methyl-2-oxobutanoic acid + H2O (R04441, EC 4.2.1.9). Catalysed by dihydroxy-acid dehydratase: ilvD (EQM14_04415), ilvD (EQM14_07475), EQM14_13640.
(5) 3-Methyl-2-oxobutanoic acid <=> L-Valine. L-Valine + 2-Oxoglutarate <=> 3-Methyl-2-oxobutanoic acid + L-Glutamate (R01214, EC 2.6.1.42). Catalysed by branched-chain amino acid aminotransferase: EQM14_07395.
(6) New starting compound: 2-Oxobutanoate => (S)-2-Aceto-2-hydroxybutanoate. Pyruvate + 2-Oxobutanoate <=> (S)-2-Aceto-2-hydroxybutanoate + CO2 (R08648, EC 2.2.1.6). Catalysed by acetolactate synthase I/II/III large subunit: ilvB, EQM14_05340; acetolactate synthase I/III small subunit: ilvN.
(7) (S)-2-Aceto-2-hydroxybutanoate <=> (R)-3-Hydroxy-3-methyl-2-oxopentanoate (R05069, EC 1.1.1.86). Catalysed by ketol-acid reductoisomerase: ilvC.
(8) (R)-3-Hydroxy-3-methyl-2-oxopentanoate => (R)-2,3-Dihydroxy-3-methylpentanoate. (R)-2,3-Dihydroxy-3-methylpentanoate + NADP+ <=> (R)-3-Hydroxy-3-methyl-2-oxopentanoate + NADPH + H+ (R05068, EC 1.1.1.86). Catalysed by ketol-acid reductoisomerase: ilvC.
(9) (R)-2,3-Dihydroxy-3-methylpentanoate => (S)-3-Methyl-2-oxopentanoic acid. (R)-2,3-Dihydroxy-3-methylpentanoate <=> (S)-3-Methyl-2-oxopentanoic acid + H2O (R05070, EC 4.2.1.9). Catalysed by dihydroxy-acid dehydratase: ilvD, EQM14_13640.
(10) (S)-3-Methyl-2-oxopentanoic acid <=> L-Isoleucine. L-Isoleucine + 2-Oxoglutarate <=> (S)-3-Methyl-2-oxopentanoic acid + L-Glutamate (R02199, EC 2.6.1.42). Catalysed by branched-chain amino acid aminotransferase: EQM14_07395.

Citrate cycle, first carbon oxidation, oxaloacetate => 2-oxoglutarate (module M00010, complete in this genome)
(1) Oxaloacetate + Acetyl-CoA => Citrate. Citrate + CoA <=> Acetyl-CoA + H2O + Oxaloacetate (R00351, EC 2.3.3.1). Catalysed by citrate synthase: EQM14_05025, EQM14_06500.
(2) Citrate => Isocitrate. Citrate <=> cis-Aconitate + H2O (R01325, EC 4.2.1.3). Catalysed by aconitate hydratase: EQM14_05355, EQM14_08450. Then: Isocitrate <=> cis-Aconitate + H2O (R01900, EC 4.2.1.3). Catalysed by aconitate hydratase: EQM14_05355, EQM14_08450. Alternatively: Citrate <=> Isocitrate (R01324, EC 4.2.1.3). Catalysed by aconitate hydratase: EQM14_05355, EQM14_08450.
(3) Isocitrate => 2-Oxoglutarate. Isocitrate + NADP+ <=> Oxalosuccinate + NADPH + H+ (R01899, EC 1.1.1.42). Catalysed by isocitrate dehydrogenase: EQM14_08440. Then: Oxalosuccinate <=> 2-Oxoglutarate + CO2 (R00268, EC 1.1.1.42). Catalysed by isocitrate dehydrogenase: EQM14_08440. Alternatively: Isocitrate + NADP+ <=> 2-Oxoglutarate + CO2 + NADPH + H+ (R00267, EC 1.1.1.42). Catalysed by isocitrate dehydrogenase: EQM14_08440. Alternatively: Isocitrate + NAD+ <=> 2-Oxoglutarate + CO2 + NADH + H+ (R00709, EC 1.1.1.41). Catalysed by isocitrate dehydrogenase (NAD+): EQM14_05365.

Ornithine biosynthesis, glutamate => ornithine (module M00028, complete in this genome)
(1) L-Glutamate => N-Acetyl-L-glutamate. Acetyl-CoA + L-Glutamate <=> CoA + N-Acetyl-L-glutamate (R00259, EC 2.3.1.1). Catalysed by glutamate N-acetyltransferase / amino-acid N-acetyltransferase: argJ (EQM14_01345); N-acetylglutamate synthase: EQM14_01365.
(2) N-Acetyl-L-glutamate => N-Acetyl-L-glutamate 5-phosphate. ATP + N-Acetyl-L-glutamate <=> ADP + N-Acetyl-L-glutamate 5-phosphate (R02649, EC 2.7.2.8). Catalysed by acetylglutamate kinase: argB (EQM14_01350).
(3) N-Acetyl-L-glutamate 5-phosphate => N-Acetyl-L-glutamate 5-semialdehyde. N-Acetyl-L-glutamate 5-semialdehyde + Orthophosphate + NADP+ <=> N-Acetyl-L-glutamate 5-phosphate + NADPH + H+ (R03443, EC 1.2.1.38). Catalysed by N-acetyl-gamma-glutamyl-phosphate reductase: EQM14_01340.
(4) N-Acetyl-L-glutamate 5-semialdehyde => N-Acetylornithine. N-Acetylornithine + 2-Oxoglutarate <=> N-Acetyl-L-glutamate 5-semialdehyde + L-Glutamate (R02283, EC 2.6.1.11). Catalysed by acetylornithine/N-succinyldiaminopimelate aminotransferase: EQM14_01355.
(5) N-Acetylornithine => L-Ornithine. N-Acetylornithine + L-Glutamate <=> L-Ornithine + N-Acetyl-L-glutamate (R02282, EC 2.3.1.35). Catalysed by glutamate N-acetyltransferase / amino-acid N-acetyltransferase: argJ.

Leucine biosynthesis, 2-oxoisovalerate => 2-oxoisocaproate (module M00432, complete in this genome)
(1) 3-Methyl-2-oxobutanoic acid + Acetyl-CoA => alpha-Isopropylmalate. alpha-Isopropylmalate + CoA <=> Acetyl-CoA + 3-Methyl-2-oxobutanoic acid + H2O (R01213, EC 2.3.3.13). Catalysed by 2-isopropylmalate synthase: EQM14_10630.
(2) alpha-Isopropylmalate => (2R,3S)-3-Isopropylmalate. alpha-Isopropylmalate <=> 2-Isopropylmaleate + H2O (R03968, EC 4.2.1.33). Catalysed by 3-isopropylmalate/(R)-2-methylmalate dehydratase large subunit: leuC (EQM14_10625), EQM14_12695; 3-isopropylmalate/(R)-2-methylmalate dehydratase small subunit: leuD (EQM14_10620), EQM14_12700. Then: (2R,3S)-3-Isopropylmalate <=> 2-Isopropylmaleate + H2O (R04001, EC 4.2.1.33). Catalysed by 3-isopropylmalate/(R)-2-methylmalate dehydratase large subunit: leuC, EQM14_12695; 3-isopropylmalate/(R)-2-methylmalate dehydratase small subunit: leuD, EQM14_12700.
(3) (2R,3S)-3-Isopropylmalate => 4-Methyl-2-oxopentanoate. (2R,3S)-3-Isopropylmalate + NAD+ <=> (2S)-2-Isopropyl-3-oxosuccinate + NADH + H+ (R04426, EC 1.1.1.85). Catalysed by 3-isopropylmalate dehydrogenase: leuB (EQM14_10615). Then: 4-Methyl-2-oxopentanoate + CO2 <=> (2S)-2-Isopropyl-3-oxosuccinate (R01652). Non-enzymatic.

Pyruvate oxidation, pyruvate => acetyl-CoA (module M00307, complete in this genome)
(1) Pyruvate + Thiamin diphosphate => 2-(alpha-Hydroxyethyl)thiamine diphosphate. Pyruvate + Thiamin diphosphate <=> 2-(alpha-Hydroxyethyl)thiamine diphosphate + CO2 (R00014, EC 2.2.1.6). Catalysed by acetolactate synthase I/II/III large subunit: ilvB, EQM14_05340; acetolactate synthase I/III small subunit: ilvN.
(2) 2-(alpha-Hydroxyethyl)thiamine diphosphate + Enzyme N6-(lipoyl)lysine => [Dihydrolipoyllysine-residue acetyltransferase] S-acetyldihydrolipoyllysine + Thiamin diphosphate. Reaction R03270.
(3) [Dihydrolipoyllysine-residue acetyltransferase] S-acetyldihydrolipoyllysine => Acetyl-CoA + Enzyme N6-(dihydrolipoyl)lysine. Reaction R02569.
  Alternative to steps 1-3: Pyruvate => Acetyl-CoA. Pyruvate + CoA + NAD+ <=> Acetyl-CoA + CO2 + NADH + H+ (R00209, EC 1.2.1.104). Catalysed by dihydrolipoyl dehydrogenase: lpdA (EQM14_04875). Alternatively: 2 Reduced ferredoxin + Acetyl-CoA + CO2 + 2 H+ <=> 2 Oxidized ferredoxin + Pyruvate + CoA (R01196, EC 1.2.7.1, 1.2.7.11). Catalysed by 2-oxoglutarate/2-oxoacid ferredoxin oxidoreductase subunit alpha: EQM14_00430; 2-oxoglutarate/2-oxoacid ferredoxin oxidoreductase subunit beta: EQM14_00435; pyruvate-ferredoxin/flavodoxin oxidoreductase: nifJ (EQM14_09370), nifJ (EQM14_09995), nifJ (EQM14_15555). Alternatively: Pyruvate + CoA + Oxidized flavodoxin <=> Acetyl-CoA + CO2 + Reduced flavodoxin (R10866, EC 1.2.8.1). Catalysed by pyruvate-ferredoxin/flavodoxin oxidoreductase: nifJ.
(4) Enzyme N6-(dihydrolipoyl)lysine => Enzyme N6-(lipoyl)lysine. Enzyme N6-(dihydrolipoyl)lysine + NAD+ <=> Enzyme N6-(lipoyl)lysine + NADH + H+ (R07618, EC 1.8.1.4). Catalysed by dihydrolipoyl dehydrogenase: lpdA.

Isoleucine biosynthesis, pyruvate => 2-oxobutanoate (module M00535, partly present)
(1) Pyruvate => (R)-2-Methylmalate. Reaction R07399.
(2) (R)-2-Methylmalate => 2-Methylmaleate. (R)-2-Methylmalate <=> 2-Methylmaleate + H2O (R03896, EC 4.2.1.35). Catalysed by 3-isopropylmalate/(R)-2-methylmalate dehydratase large subunit: leuC, EQM14_12695; 3-isopropylmalate/(R)-2-methylmalate dehydratase small subunit: leuD, EQM14_12700.
(3) 2-Methylmaleate => D-erythro-3-Methylmalate. 2-Methylmaleate + H2O <=> D-erythro-3-Methylmalate (R03898, EC 4.2.1.35). Catalysed by 3-isopropylmalate/(R)-2-methylmalate dehydratase large subunit: leuC, EQM14_12695; 3-isopropylmalate/(R)-2-methylmalate dehydratase small subunit: leuD, EQM14_12700.
(4) D-erythro-3-Methylmalate => 2-Oxobutanoate. 2-Oxobutanoate + CO2 + NADH + H+ <=> D-erythro-3-Methylmalate + NAD+ (R00994, EC 1.1.1.85). Catalysed by 3-isopropylmalate dehydrogenase: leuB.

Further reactions
  L-Aspartate => 4-Phospho-L-aspartate. ATP + L-Aspartate <=> ADP + 4-Phospho-L-aspartate (R00480, EC 2.7.2.4). Catalysed by aspartate kinase: EQM14_05595.
  4-Phospho-L-aspartate => L-Aspartate 4-semialdehyde. L-Aspartate 4-semialdehyde + Orthophosphate + NADP+ <=> 4-Phospho-L-aspartate + NADPH + H+ (R02291, EC 1.2.1.11). Catalysed by aspartate-semialdehyde dehydrogenase: asd (EQM14_07900).
  2-Oxoglutarate => Succinyl-CoA. 2 Reduced ferredoxin + Succinyl-CoA + CO2 + 2 H+ <=> 2 Oxidized ferredoxin + 2-Oxoglutarate + CoA (R01197, EC 1.2.7.11, 1.2.7.3). Catalysed by 2-oxoglutarate/2-oxoacid ferredoxin oxidoreductase subunit alpha: EQM14_00430; 2-oxoglutarate/2-oxoacid ferredoxin oxidoreductase subunit beta: EQM14_00435; 2-oxoglutarate ferredoxin oxidoreductase subunit delta: EQM14_00425; 2-oxoglutarate ferredoxin oxidoreductase subunit gamma: EQM14_00440.
  2-Oxoglutarate => Succinyl-CoA. 2-Oxoglutarate + CoA + NAD+ <=> Succinyl-CoA + CO2 + NADH + H+ (R08549, EC 1.2.1.105). Catalysed by dihydrolipoyl dehydrogenase: lpdA.
  2-Oxoadipate => Glutaryl-CoA. 2-Oxoadipate + CoA + NAD+ <=> Glutaryl-CoA + CO2 + NADH + H+ (R01933, EC 1.2.1.-). Catalysed by dihydrolipoyl dehydrogenase: lpdA.
  2-Oxoadipate <=> L-2-Aminoadipate. L-2-Aminoadipate + 2-Oxoglutarate <=> 2-Oxoadipate + L-Glutamate (R01939, EC 2.6.1.39). Catalysed by 2-aminoadipate transaminase: EQM14_02995.
  3-Methyl-2-oxobutanoic acid => 2-Methylpropanoyl-CoA. 3-Methyl-2-oxobutanoic acid + CoA + NAD+ <=> 2-Methylpropanoyl-CoA + CO2 + NADH + H+ (R01210, EC 1.2.1.25). Catalysed by dihydrolipoyl dehydrogenase: lpdA.
  2-Oxobutanoate <=> (S)-2-Aminobutanoate. (S)-2-Aminobutanoate + 2-Oxoglutarate <=> 2-Oxobutanoate + L-Glutamate (R10991, EC 2.6.1.42). Catalysed by branched-chain amino acid aminotransferase: EQM14_07395.
  (S)-3-Methyl-2-oxopentanoic acid => (S)-2-Methylbutanoyl-CoA. (S)-3-Methyl-2-oxopentanoic acid + CoA + NAD+ <=> (S)-2-Methylbutanoyl-CoA + CO2 + NADH + H+ (R03171, EC 1.2.1.25). Catalysed by dihydrolipoyl dehydrogenase: lpdA.
  alpha-Isopropylmalate => (2R,3S)-3-Isopropylmalate. (2R,3S)-3-Isopropylmalate <=> alpha-Isopropylmalate (R10170, EC 4.2.1.33). Catalysed by 3-isopropylmalate/(R)-2-methylmalate dehydratase large subunit: leuC, EQM14_12695; 3-isopropylmalate/(R)-2-methylmalate dehydratase small subunit: leuD, EQM14_12700.
  (2R,3S)-3-Isopropylmalate => 4-Methyl-2-oxopentanoate. (2R,3S)-3-Isopropylmalate + NAD+ <=> 4-Methyl-2-oxopentanoate + CO2 + NADH + H+ (R10052, EC 1.1.1.85). Catalysed by 3-isopropylmalate dehydrogenase: leuB.
  4-Methyl-2-oxopentanoate <=> L-Leucine. L-Leucine + 2-Oxoglutarate <=> 4-Methyl-2-oxopentanoate + L-Glutamate (R01090, EC 2.6.1.42). Catalysed by branched-chain amino acid aminotransferase: EQM14_07395.
  4-Methyl-2-oxopentanoate => 3-Methylbutanoyl-CoA. 4-Methyl-2-oxopentanoate + CoA + NAD+ <=> 3-Methylbutanoyl-CoA + CO2 + NADH + H+ (R01651, EC 1.2.1.25). Catalysed by dihydrolipoyl dehydrogenase: lpdA.
  L-Alanine <=> Pyruvate. L-Alanine + Glyoxylate <=> Pyruvate + Glycine (R00369, EC 2.6.1.-). Catalysed by 2-aminoadipate transaminase: EQM14_02995.
  2-(2'-Methylthio)ethylmalic acid <=> 3-(2'-Methylthio)ethylmalic acid (R08620, EC 4.2.1.170). Catalysed by 3-isopropylmalate/(R)-2-methylmalate dehydratase large subunit: leuC, EQM14_12695.
  Links 2-Oxo-5-methylthiopentanoic acid and Homomethionine. 2-Oxo-5-methylthiopentanoic acid + L-Amino acid <=> Homomethionine + 2-Oxo acid (R08622, EC 2.6.1.-). Catalysed by branched-chain amino acid aminotransferase: EQM14_07395.
  2-(3'-Methylthio)propylmalic acid <=> 3-(3'-Methylthio)propylmalic acid (R08624, EC 4.2.1.170). Catalysed by 3-isopropylmalate/(R)-2-methylmalate dehydratase large subunit: leuC, EQM14_12695.
  Links 2-Oxo-6-methylthiohexanoic acid and Dihomomethionine. 2-Oxo-6-methylthiohexanoic acid + L-Amino acid <=> Dihomomethionine + 2-Oxo acid (R08626, EC 2.6.1.-). Catalysed by branched-chain amino acid aminotransferase: EQM14_07395.
  2-(4'-Methylthio)butylmalic acid <=> 3-(4'-Methylthio)butylmalic acid (R08628, EC 4.2.1.170). Catalysed by 3-isopropylmalate/(R)-2-methylmalate dehydratase large subunit: leuC, EQM14_12695.
  2-(5'-Methylthio)pentylmalic acid <=> 3-(5'-Methylthio)pentylmalic acid (R08634, EC 4.2.1.170). Catalysed by 3-isopropylmalate/(R)-2-methylmalate dehydratase large subunit: leuC, EQM14_12695.
  2-(6'-Methylthio)hexylmalic acid <=> 3-(6'-Methylthio)hexylmalic acid (R08641, EC 4.2.1.170). Catalysed by 3-isopropylmalate/(R)-2-methylmalate dehydratase large subunit: leuC, EQM14_12695.
  2-(7'-Methylthio)heptylmalic acid <=> 3-(7'-Methylthio)heptylmalic acid (R08645, EC 4.2.1.170). Catalysed by 3-isopropylmalate/(R)-2-methylmalate dehydratase large subunit: leuC, EQM14_12695.

Modules complete in this genome
  Valine/isoleucine biosynthesis, pyruvate => valine / 2-oxobutanoate => isoleucine (M00019)
  Ornithine biosynthesis, glutamate => ornithine (M00028)
  Citrate cycle, first carbon oxidation, oxaloacetate => 2-oxoglutarate (M00010)
  Leucine biosynthesis, 2-oxoisovalerate => 2-oxoisocaproate (M00432)
  Pyruvate oxidation, pyruvate => acetyl-CoA (M00307)

Related pathways
  Citrate cycle (TCA cycle); Arginine biosynthesis; Alanine, aspartate and glutamate metabolism; Glycine, serine and threonine metabolism; Cysteine and methionine metabolism; Valine, leucine and isoleucine biosynthesis; Lysine biosynthesis; Lysine degradation; Pyruvate metabolism; Propanoate metabolism; Methane metabolism
